One subsystem of AGORA2 Acinetobacter baumannii NIPH 528, a genome-scale metabolic model of Acinetobacter baumannii NIPH 528, version 2.01: 14 reactions and 8 genes.

reaction | equation | compartment | EC | gene rule | PMID
1-deoxy-D-xylulose 5-phosphate synthase | Glyceraldehyde 3-phosphate + H+ + Pyruvate -> CO2 + 1-deoxy-D-xylulose 5-phosphate | cytosol | 4.1.3.37 | 1217636.3.3237.peg | -
1-deoxy-D-xylulose reductoisomerase, reversible | 1-deoxy-D-xylulose 5-phosphate + H+ + NADPH <-> 2-C-methyl-D-erythritol 4-phosphate + NADP+ | cytosol | 1.1.1.267 | F916_RS14705 | -
2-C-methyl-D-erythritol 4-phosphate cytidylyltransferase | 2-C-methyl-D-erythritol 4-phosphate + CTP + H+ -> 4-(cytidine 5-diphospho)-2-C-methyl-D-erythritol + Diphosphate | cytosol | 2.7.7.60 | F916_RS14270 | -
4-(cytidine 5-diphospho)-2-C-methyl-D-erythritol kinase | 4-(cytidine 5-diphospho)-2-C-methyl-D-erythritol + ATP -> 2-phospho-4-(cytidine 5-diphospho)-2-C-methyl-D-erythritol + ADP + H+ | cytosol | 2.7.1.148 | F916_RS08185 | -
2-C-methyl-D-erythritol 2,4-cyclodiphosphate synthase | 2-phospho-4-(cytidine 5-diphospho)-2-C-methyl-D-erythritol -> 2-C-methyl-D-erythritol 2,4-cyclodiphosphate + CMP | cytosol | 4.6.1.12 | F916_RS14760 | -
2C-methyl-D-erythritol 2,4 cyclodiphosphate dehydratase | 2-C-methyl-D-erythritol 2,4-cyclodiphosphate + NADH -> 1-hydroxy-2-methyl-2-(E)-butenyl 4-diphosphate + H2O + NAD+ | cytosol | 1.17.7.1 | F916_RS06765 | -
1-hydroxy-2-methyl-2-(E)-butenyl 4-diphosphate reductase (dmpp) | 1-hydroxy-2-methyl-2-(E)-butenyl 4-diphosphate + H+ + NADH -> Dimethylallyl diphosphate + H2O + NAD+ | cytosol | 1.17.1.2 | F916_RS20515 | -
4-hydroxy-3-methylbut-2-enyl diphosphate reductase (NADP), reversible | 1-hydroxy-2-methyl-2-(E)-butenyl 4-diphosphate + H+ + NADPH <-> Dimethylallyl diphosphate + H2O + NADP+ | cytosol | 1.17.1.2 | F916_RS20515 | -
1-hydroxy-2-methyl-2-(E)-butenyl 4-diphosphate reductase (ipdp) | 1-hydroxy-2-methyl-2-(E)-butenyl 4-diphosphate + H+ + NADH -> H2O + Isopentenyl diphosphate + NAD+ | cytosol | 1.17.1.2 | F916_RS20515 | -
all-trans-Heptaprenyltransferase | all-trans-Heptaprenyl diphosphate + Isopentenyl diphosphate -> all-trans-Octaprenyl diphosphate + Diphosphate | cytosol | 2.5.1.90 | - | -
trans-hexaprenyltranstransferase | all-trans-Hexaprenyl diphosphate + Isopentenyl diphosphate -> all-trans-Heptaprenyl diphosphate + Diphosphate | cytosol | 2.5.1.30 | - | -
Hexaprenyl-pyrophosphate-synthase | Farnesyl diphosphate + 3 Isopentenyl diphosphate -> all-trans-Hexaprenyl diphosphate + 3 Diphosphate | cytosol | 2.5.1.83 | - | -
isopentenyl-diphosphateNAD(P)+ oxidoreductase | 1-hydroxy-2-methyl-2-(E)-butenyl 4-diphosphate + H+ + NADPH -> H2O + Isopentenyl diphosphate + NADP+ | cytosol | 1.17.1.2 | F916_RS20515 | -
solanesyl-diphosphate:4-hydroxybenzoate nonaprenyltransferase | 4-hydroxybenzoate + all-trans-Nonaprenyl diphosphate; solanesyl diphosphate <-> Nonaprenyl-4-hydroxybenzoate + Diphosphate | cytosol | - | F916_RS16475 | -

Genes: F916_RS08185, F916_RS20515, F916_RS14705, 1217636.3.3237.peg, F916_RS06765, F916_RS14760, F916_RS14270, F916_RS16475

Subsystem: Terpenoid backbone biosynthesis